fernandez2 (PhilippStaedter/Bachelor-Thesis): genome-scale metabolic model of an organism or community that the file does not name
File model0_fernandez2.sbml in the GitHub repository PhilippStaedter/Bachelor-Thesis.

The model has 152 reactions, 75 metabolites and 0 genes. Metabolites by compartment: spine 75.

Subsystems (reactions, genes):
- Reactions with no subsystem: 152, 0